One subsystem of miBC2022_Adlercreutzia_agrestimuris_DSM109821-draft (thh32/MiMiC2), a genome-scale metabolic model of an organism or community that the file does not name: 3 reactions and 3 genes.

- 2-Oxoglutarate + L-Tryptophan <=> L-Glutamate + Indolepyruvate in the cytosol. L-Tryptophan:2-oxoglutarate aminotransferase (EC 2.6.1.1, 2.6.1.57, 2.6.1.27), encoded by NODE_1_length_816679_cov_539.332728_268530_267397 or NODE_4_length_266613_cov_517.360375_189009_187780.
- 2-Oxoglutarate + L-Phenylalanine <=> L-Glutamate + Phenylpyruvate in the cytosol. L-Phenylalanine:2-oxoglutarate aminotransferase (EC 2.6.1.1, 2.6.1.57, 2.6.1.27), encoded by NODE_1_length_816679_cov_539.332728_268530_267397 or NODE_2_length_567955_cov_523.335866_413562_414596 or NODE_4_length_266613_cov_517.360375_189009_187780.
- 2-Oxoglutarate + 5-Hydroxy-L-tryptophan <=> L-Glutamate + 5-Hydroxyindolepyruvate in the cytosol. 5-Hydroxy-L-tryptophan:2-oxoglutarate aminotransferase (EC 2.6.1.1, 2.6.1.57, 2.6.1.27), encoded by NODE_1_length_816679_cov_539.332728_268530_267397 or NODE_4_length_266613_cov_517.360375_189009_187780.

Genes: NODE_1_length_816679_cov_539.332728_268530_267397, NODE_4_length_266613_cov_517.360375_189009_187780, NODE_2_length_567955_cov_523.335866_413562_414596

Subsystem: L-phenylalanine degradation II (anaerobic)